One subsystem of MD2 (SystemsBioinformatics/pub-data), a genome-scale metabolic model of Lactiplantibacillus plantarum WCFS1: 12 reactions and 1 gene.

1. Enoyl-[acyl-carrier-protein] reductase (NADH) (n-C10:0), EC 2.3.1.-
   H+ + NADH + Trans-Dec-2-enoyl-[acyl-carrier protein] => Decanoyl-ACP (n-C10:0ACP) + NAD+  (cytosol)
   Genes: lp_0912

2. Enoyl-[acyl-carrier-protein] reductase (NADH) (n-C14:1), EC 1.3.1.9
   H+ + NADH + Trans-3-cis-7-myristoleoyl-[acyl-carrier protein] => NAD+ + Cis-tetradec-7-enoyl-[acyl-carrier protein] (n-C14:1)  (cytosol)
   Genes: lp_0912

3. Enoyl-[acyl-carrier-protein] reductase (NADH) (n-C6:0), EC 2.3.1.-
   H+ + NADH + Trans-Hex-2-enoyl-[acyl-carrier protein] => Hexanoyl-ACP (n-C6:0ACP) + NAD+  (cytosol)
   Genes: lp_0912

4. Enoyl-[acyl-carrier-protein] reductase (NADH) (n-C16:1), EC 1.3.1.9
   H+ + NADH + Trans-3-cis-9-palmitoleoyl-[acyl-carrier protein] => Cis-hexadec-9-enoyl-[acyl-carrier protein] (n-C16:1) + NAD+  (cytosol)
   Genes: lp_0912

5. Enoyl-[acyl-carrier-protein] reductase (NADH) (n-C8:0), EC 2.3.1.-
   H+ + NADH + Trans-Oct-2-enoyl-[acyl-carrier protein] => NAD+ + Octanoyl-ACP (n-C8:0ACP)  (cytosol)
   Genes: lp_0912

6. Enoyl-[acyl-carrier-protein] reductase (NADH) (n-C16:0), EC 1.3.1.9
   H+ + NADH + Trans-Hexadec-2-enoyl-[acyl-carrier protein] => NAD+ + Palmitoyl-ACP (n-C16:0ACP)  (cytosol)
   Genes: lp_0912

7. Enoyl-[acyl-carrier-protein] reductase (NADH) (n-C18:0), EC 1.3.1.9
   H+ + NADH + Trans-octadec-2-enoyl-[acyl-carrier protein] => NAD+ + Octadecanoyl-ACP (n-C18:0ACP)  (cytosol)
   Genes: lp_0912

8. Enoyl-[acyl-carrier-protein] reductase (NADH) (n-C12:0), EC 2.3.1.-
   H+ + NADH + Trans-Dodec-2-enoyl-[acyl-carrier protein] => Dodecanoyl-ACP (n-C12:0ACP) + NAD+  (cytosol)
   Genes: lp_0912

9. Enoyl-[acyl-carrier-protein] reductase (NADH) (n-C12:1), EC 1.3.1.9
   H+ + NADH + Trans-3-cis-5-dodecenoyl-[acyl-carrier protein] => Cis-dodec-5-enoyl-[acyl-carrier protein] (n-C12:1) + NAD+  (cytosol)
   Genes: lp_0912

10. Enoyl-[acyl-carrier-protein] reductase (NADH) (n-C14:0), EC 2.3.1.-
   H+ + NADH + Trans-Tetradec-2-enoyl-[acyl-carrier protein] => Myristoyl-ACP (n-C14:0ACP) + NAD+  (cytosol)
   Genes: lp_0912

11. Enoyl-[acyl-carrier-protein] reductase (NADH) (n-C18:1), EC 1.3.1.9
   H+ + NADH + Trans-3-cis-11-vacceoyl-[acyl-carrier protein] => NAD+ + Cis-octadec-11-enoyl-[acyl-carrier protein] (n-C18:1)  (cytosol)
   Genes: lp_0912

12. Enoyl-[acyl-carrier-protein] reductase (NADH) (n-C4:0), EC 2.3.1.-
   But-2-enoyl-[acyl-carrier protein] + H+ + NADH => Butyryl-ACP (n-C4:0ACP) + NAD+  (cytosol)
   Genes: lp_0912

Subsystem: Fatty Acid  Biosynthesis